# Biosynthesis of nucleotide sugars - Thermoleptolyngbya sichuanensis
KEGG pathway theu01250
Organism: Thermoleptolyngbya sichuanensis (Prokaryotes > Bacteria > Cyanobacteriota > Thermoleptolyngbya)
The steps and any description are KEGG's general ones. This genome's genes are matched to them by orthology.
Class: Pathway map

UDP-MurNAc biosynthesis, Fru-6P => UDP-MurNAc (module M00995, complete in this genome)
Step 1: D-Fructose 6-phosphate => D-Glucosamine 6-phosphate. L-Glutamine + D-Fructose 6-phosphate <=> L-Glutamate + D-Glucosamine 6-phosphate (R00768, EC 2.6.1.16). Catalysed by glutamine---fructose-6-phosphate transaminase (isomerizing): glmS (HPC62_11885).
Step 2: D-Glucosamine 6-phosphate => alpha-D-Glucosamine 1-phosphate. alpha-D-Glucosamine 1-phosphate <=> D-Glucosamine 6-phosphate (R02060, EC 5.4.2.10). Catalysed by phosphoglucosamine mutase: HPC62_19765.
Step 3: alpha-D-Glucosamine 1-phosphate => N-Acetyl-alpha-D-glucosamine 1-phosphate. Acetyl-CoA + alpha-D-Glucosamine 1-phosphate <=> CoA + N-Acetyl-alpha-D-glucosamine 1-phosphate (R05332, EC 2.3.1.157). Catalysed by bifunctional UDP-N-acetylglucosamine pyrophosphorylase / glucosamine-1-phosphate N-acetyltransferase: glmU (HPC62_01085).
Step 4: N-Acetyl-alpha-D-glucosamine 1-phosphate => UDP-N-acetyl-alpha-D-glucosamine. UTP + N-Acetyl-alpha-D-glucosamine 1-phosphate <=> Diphosphate + UDP-N-acetyl-alpha-D-glucosamine (R00416, EC 2.7.7.23). Catalysed by bifunctional UDP-N-acetylglucosamine pyrophosphorylase / glucosamine-1-phosphate N-acetyltransferase: glmU.
Step 5: UDP-N-acetyl-alpha-D-glucosamine => UDP-N-acetyl-3-(1-carboxyvinyl)-D-glucosamine. Phosphoenolpyruvate + UDP-N-acetyl-alpha-D-glucosamine <=> UDP-N-acetyl-3-(1-carboxyvinyl)-D-glucosamine + Orthophosphate (R00660, EC 2.5.1.7). Catalysed by UDP-N-acetylglucosamine 1-carboxyvinyltransferase: murA (HPC62_07650).
Step 6: UDP-N-acetyl-3-(1-carboxyvinyl)-D-glucosamine => UDP-N-acetylmuramate. UDP-N-acetylmuramate + NAD+ <=> UDP-N-acetyl-3-(1-carboxyvinyl)-D-glucosamine + NADH + H+ (R03191, EC 1.3.1.98). Catalysed by UDP-N-acetylmuramate dehydrogenase: murB (HPC62_03975). Alternatively: UDP-N-acetylmuramate + NADP+ <=> UDP-N-acetyl-3-(1-carboxyvinyl)-D-glucosamine + NADPH + H+ (R03192, EC 1.3.1.98). Catalysed by UDP-N-acetylmuramate dehydrogenase: murB.

UDP-Glc biosynthesis, Glc => UDP-Glc (module M00549, complete in this genome)
Step 1: alpha-D-Glucose => alpha-D-Glucose 6-phosphate. ATP + alpha-D-Glucose <=> ADP + alpha-D-Glucose 6-phosphate (R01786, EC 2.7.1.2). Catalysed by glucokinase: HPC62_13235; glucokinase: HPC62_18630. Alternatively: Polyphosphate + alpha-D-Glucose <=> Polyphosphate + alpha-D-Glucose 6-phosphate (R02189, EC 2.7.1.63). Catalysed by polyphosphate glucokinase: HPC62_08490.
Step 2: alpha-D-Glucose 6-phosphate => D-Glucose 1-phosphate. D-Glucose 1-phosphate <=> alpha-D-Glucose 6-phosphate (R00959, EC 5.4.2.2). Catalysed by phosphoglucomutase: HPC62_15660.
Step 3: D-Glucose 1-phosphate => UDP-glucose. UTP + D-Glucose 1-phosphate <=> Diphosphate + UDP-glucose (R00289, EC 2.7.7.9). Catalysed by UTP---glucose-1-phosphate uridylyltransferase: HPC62_03615.

dTDP-L-Rha biosynthesis, Glc-1P => dTDP-L-Rha (module M00793, complete in this genome)
Step 1: D-Glucose 1-phosphate => dTDP-glucose. dTTP + D-Glucose 1-phosphate <=> Diphosphate + dTDP-glucose (R02328, EC 2.7.7.24). Catalysed by glucose-1-phosphate thymidylyltransferase: HPC62_11910, HPC62_20380.
Step 2: dTDP-glucose => dTDP-4-oxo-6-deoxy-D-glucose. dTDP-glucose <=> dTDP-4-oxo-6-deoxy-D-glucose + H2O (R06513, EC 4.2.1.46). Catalysed by dTDP-glucose 4,6-dehydratase: rfbB (HPC62_11905), rfbB (HPC62_20385).
Step 3: dTDP-4-oxo-6-deoxy-D-glucose <=> dTDP-4-dehydro-beta-L-rhamnose (R06514, EC 5.1.3.13). Catalysed by dTDP-4-dehydrorhamnose 3,5-epimerase: rfbC (HPC62_11920), rfbC (HPC62_12670), rfbC (HPC62_20370).
Step 4: dTDP-4-dehydro-beta-L-rhamnose => dTDP-L-rhamnose. dTDP-L-rhamnose + NADP+ <=> dTDP-4-dehydro-beta-L-rhamnose + NADPH + H+ (R02777, EC 1.1.1.133). Catalysed by dTDP-4-dehydrorhamnose reductase: HPC62_06065, rfbD (HPC62_11915), rfbD (HPC62_20375).

GDP-Man biosynthesis, Fru-6P => GDP-Man (module M01000, complete in this genome)
Step 1: D-Fructose 6-phosphate <=> D-Mannose 6-phosphate. D-Mannose 6-phosphate <=> D-Fructose 6-phosphate (R00772, EC 5.3.1.8). Catalysed by mannose-6-phosphate isomerase: HPC62_19905.
Step 2: D-Mannose 6-phosphate <=> D-Mannose 1-phosphate (R01818, EC 5.4.2.8). Catalysed by mannose-1-phosphate guanylyltransferase / phosphomannomutase: HPC62_11255.
Step 3: D-Mannose 1-phosphate => GDP-mannose. GTP + D-Mannose 1-phosphate <=> Diphosphate + GDP-mannose (R00885, EC 2.7.7.13). Catalysed by mannose-1-phosphate guanylyltransferase: HPC62_22270; mannose-1-phosphate guanylyltransferase / phosphomannomutase: HPC62_11255.

GDP-L-Fuc biosynthesis, GDP-Man => GDP-L-Fuc (module M01016, complete in this genome)
Step 1: GDP-mannose => GDP-4-dehydro-6-deoxy-D-mannose. GDP-mannose <=> GDP-4-dehydro-6-deoxy-D-mannose + H2O (R00888, EC 4.2.1.47). Catalysed by GDPmannose 4,6-dehydratase: gmd (HPC62_12570), HPC62_14450, gmd (HPC62_18050).
Step 2: GDP-4-dehydro-6-deoxy-D-mannose => GDP-L-fucose. GDP-L-fucose + NADP+ <=> GDP-4-dehydro-6-deoxy-D-mannose + NADPH + H+ (R05692, EC 1.1.1.271). Catalysed by GDP-L-fucose synthase: HPC62_12565, HPC62_18045.

ADP-LDmanHep biosynthesis, sedoheptulose-7P => ADP-LDmanHep (module M00064, partly present)
Step 1: Sedoheptulose 7-phosphate => D-glycero-beta-D-manno-Heptose 7-phosphate. Reaction R05645. No gene is listed for this step.
Step 2: D-glycero-beta-D-manno-Heptose 7-phosphate => D-glycero-beta-D-manno-Heptose 1,7-bisphosphate. ATP + D-glycero-beta-D-manno-Heptose 7-phosphate <=> ADP + D-glycero-beta-D-manno-Heptose 1,7-bisphosphate (R05646, EC 2.7.1.167). Catalysed by D-glycero-beta-D-manno-heptose-7-phosphate kinase: HPC62_10350.
Step 3: D-glycero-beta-D-manno-Heptose 1,7-bisphosphate => D-glycero-beta-D-manno-Heptose 1-phosphate. D-glycero-beta-D-manno-Heptose 1,7-bisphosphate + H2O <=> D-glycero-beta-D-manno-Heptose 1-phosphate + Orthophosphate (R05647, EC 3.1.3.82). Catalysed by D-glycero-D-manno-heptose 1,7-bisphosphate phosphatase: HPC62_21745.
Step 4: D-glycero-beta-D-manno-Heptose 1-phosphate => ADP-D-glycero-beta-D-manno-heptose. ATP + D-glycero-beta-D-manno-Heptose 1-phosphate <=> Diphosphate + ADP-D-glycero-beta-D-manno-heptose (R05644, EC 2.7.7.70). Catalysed by D-glycero-beta-D-manno-heptose 1-phosphate adenylyltransferase: rfaE2 (HPC62_00600).
Step 5: ADP-D-glycero-beta-D-manno-heptose => ADP-L-glycero-beta-D-manno-heptose. Reaction R05176. No gene is listed for this step.

UDP-Xyl/L-Ara biosynthesis, UDP-Glc => UDP-Xyl => UDP-L-Ala (module M00997, partly present)
Step 1: UDP-glucose => UDP-glucuronate. UDP-glucose + H2O + 2 NAD+ <=> UDP-glucuronate + 2 NADH + 2 H+ (R00286, EC 1.1.1.22). Catalysed by UDPglucose 6-dehydrogenase: HPC62_17210.
Step 2: UDP-glucuronate => UDP-D-xylose. UDP-glucuronate <=> UDP-D-xylose + CO2 (R01384, EC 4.1.1.35). Catalysed by UDP-glucuronate decarboxylase: HPC62_17205.
Step 3: UDP-D-xylose <=> UDP-L-arabinose. Reaction R01473. No gene is listed for this step.

Further reactions
* D-Glucose 1-phosphate => CDP-glucose. CTP + D-Glucose 1-phosphate <=> Diphosphate + CDP-glucose (R00956, EC 2.7.7.33). Catalysed by glucose-1-phosphate cytidylyltransferase: rfbF (HPC62_12655).
* D-glycero-alpha-D-manno-Heptose 1,7-bisphosphate => D-glycero-alpha-D-manno-Heptose 1-phosphate. D-glycero-alpha-D-manno-Heptose 1,7-bisphosphate + H2O <=> D-glycero-alpha-D-manno-Heptose 1-phosphate + Orthophosphate (R09771, EC 3.1.3.83). Catalysed by D-glycero-D-manno-heptose 1,7-bisphosphate phosphatase: HPC62_21745.
* 1,6-Anhydro-N-acetyl-beta-muramate => N-Acetylmuramic acid 6-phosphate. ATP + 1,6-Anhydro-N-acetyl-beta-muramate + H2O <=> ADP + N-Acetylmuramic acid 6-phosphate (R12755, EC 2.7.1.170). Catalysed by anhydro-N-acetylmuramic acid kinase: HPC62_08055.
* UDP-N-acetyl-alpha-D-glucosamine <=> UDP-N-acetyl-D-mannosamine (R00420, EC 5.1.3.14). Catalysed by UDP-N-acetylglucosamine 2-epimerase (non-hydrolysing): wecB (HPC62_00810).
* UDP-glucose <=> UDP-alpha-D-galactose (R00291, EC 5.1.3.2). Catalysed by UDP-glucose 4-epimerase: galE (HPC62_14395).
* D-Glucose 1-phosphate => ADP-glucose. ATP + D-Glucose 1-phosphate <=> Diphosphate + ADP-glucose (R00948, EC 2.7.7.27). Catalysed by glucose-1-phosphate adenylyltransferase: HPC62_20535.
* alpha-D-Glucose 6-phosphate <=> D-Fructose 6-phosphate (R13199, EC 5.3.1.9). Catalysed by glucose-6-phosphate isomerase: HPC62_00540.
* UDP-glucose => UDP-6-sulfoquinovose. UDP-glucose + Sulfite <=> UDP-6-sulfoquinovose + H2O (R05775, EC 3.13.1.1). Catalysed by UDP-sulfoquinovose synthase: HPC62_07305.
* D-Fructose => D-Fructose 6-phosphate. ATP + D-Fructose <=> ADP + D-Fructose 6-phosphate (R00760, EC 2.7.1.4). Catalysed by fructokinase: HPC62_20215.

Modules complete in this genome
* UDP-Glc biosynthesis, Glc => UDP-Glc (M00549)
* dTDP-L-Rha biosynthesis, Glc-1P => dTDP-L-Rha (M00793)
* UDP-GlcNAc biosynthesis, prokaryotes, Fru-6P => UDP-GlcNAc (M00909)
* UDP-MurNAc biosynthesis, Fru-6P => UDP-MurNAc (M00995)
* GDP-L-Fuc biosynthesis, GDP-Man => GDP-L-Fuc (M01016)
* GDP-Man biosynthesis, Fru-6P => GDP-Man (M01000)
